Pyruvate metabolism in an organism or community that the file does not name
Subsystem of 2751_or_mb1_mdr_rdr_dp_mb2_lib_bz_fix (JorgeAEP/JorgeEspejel_MasterThesis), a genome-scale metabolic model of an organism or community that the file does not name. It holds 12 reactions and 13 genes.
The model file names no subsystems; reactions are grouped by the subsystem or pathway that their identifiers have in BiGG, VMH, KEGG or MetaCyc, so a group may be only a fragment of its pathway.

- Acetate + ATP ⇌ Acetyl phosphate + ADP in the cytosol. Acetate kinase (EC 2.7.2.1, 2.7.2.15), encoded by MPMADM_01000.
- Acetyl-CoA + Phosphate ⇌ Acetyl phosphate + CoA in the cytosol. Phosphotransacetylase (EC 2.3.1.8), encoded by MPMADM_00584.
- Lipoamide + Hydroxy ethyl Thiamin diphosphate ⇌ Thiamine diphosphate + S-Acetyldihydrolipoamide in the cytosol. 2-alpha-Hydroxyethylthiamine diphosphate lipoamide, encoded by MPMADM_04455.
- Acetate + ATP + CoA → Acetyl-CoA + AMP + Diphosphate in the cytosol. Acetyl-CoA synthetase (EC 6.2.1.1), encoded by MPMADM_00981.
- L-Lactaldehyde + NAD+ ⇌ H+ + Methylglyoxal + NADH in the cytosol. Alcohol dehydrogenase (L-lactaldehyde) (EC 1.1.1.21, 1.1.1.6, 1.1.1.78), encoded by MPMADM_03497.
- H2O + Methylglyoxal + NAD+ → 2 H+ + NADH + Pyruvate in the cytosol. PANO, encoded by MPMADM_03619.
- D-3-Amino-isobutanoate + Pyruvate ⇌ 2-Methyl-3-oxopropanoate + L-Alanine in the cytosol. D3AIBT, no gene assigned.
- Reduced glutathione + D-Lactaldehyde + NAD+ ⇌ H+ + (R)-S-Lactoylglutathione + NADH in the cytosol. D-Lactaldehyde NAD+ oxidoreductase (glutathione-formylating), encoded by MPMADM_03497.
- ATP [cytosol] + H2O [cytosol] + Sodium [cytosol] → ADP [cytosol] + H+ [cytosol] + Sodium [extracellular space] + Phosphate [cytosol]. Sodium transport out via ABC system (EC 3.6.3.15, 3.6.3.7), encoded by MPMADM_04585 and MPMADM_04586.
- H+ [cytosol] + 2 Sodium [cytosol] + Oxaloacetate [cytosol] → CO2 [cytosol] + 2 Sodium [periplasm] + Pyruvate [cytosol]. Oxaloacetate decarboxylase sodium pump, encoded by MPMADM_01507.
- Acetaldehyde + H+ + NADH ⇌ Ethanol + NAD+ in the cytosol. Alcohol dehydrogenase  reverse rxn  acetaldehyde   ethanol (EC 1.1.1.1, 1.1.1.71), encoded by MPMADM_02071 or MPMADM_03497 or MPMADM_05257 or MPMADM_05568.
- Ethanol + NAD+ ⇌ Acetaldehyde + H+ + NADH in the cytosol. Alcohol dehydrogenase (ethanol) (EC 1.1.1.1, 1.1.1.71), encoded by MPMADM_02071 or MPMADM_02970 or MPMADM_03497 or MPMADM_05568.